P1_A9 (Mvgnu/glyclact): Alternate Carbon, Ascorbate and Aldarate Metabolism
Organism: an organism or community that the file does not name
3 reactions and 1 gene.
The model file names no subsystems; reactions are grouped by the subsystem or pathway that their identifiers have in BiGG, VMH, KEGG or MetaCyc, so a group may be only a fragment of its pathway.

reaction | equation | compartment | EC | gene rule | PMID
DKGLCNR3: 2 5 diketo D gluconate reductase | 2,5-diketo-D-gluconate + H+ + Nicotinamide adenine dinucleotide phosphate - reduced → 2-Dehydro-D-gluconate + Nicotinamide adenine dinucleotide phosphate | cytosol | - | - | -
GALURDH: Galacturonate dehydrogenase | D-Galacturonate + H2O + Nicotinamide adenine dinucleotide ⇌ D-Galactarate + 2 H+ + Nicotinamide adenine dinucleotide - reduced | cytosol | - | OCCDPDAO_02647 | -
GLCURDH: Glucoronate dehydrogenase | D-Glucuronate + H2O + Nicotinamide adenine dinucleotide ⇌ D-Glucarate + 2 H+ + Nicotinamide adenine dinucleotide - reduced | cytosol | - | OCCDPDAO_02647 | -